# De Novo Triacylglycerol Biosynthesis TG(i-21:0/14:0/12:0) (SMP0040796, PW041700)

Organism: Homo sapiens
Category: Metabolite Pathway / Metabolic

## Summary
A triglyceride (TG, triacylglycerol, TAG, or triacylglyceride) is an ester derived from glycerol and three fatty acids. Triglycerides are the main constituents of body fat in humans and other animals, as well as vegetable fat. They are also present in the blood to enable the bidirectional transference of adipose fat and blood glucose from the liver, and are a major component of human skin oils. (Wikipedia) De novo biosynthesis of triglycerides is also known as the phosphatidic acid pathway, and it is mainly associated with the liver and adipose tissue. All membrane-localized enzymes are coloured dark green in the image. First, dihydroxyacetone phosphate (or glycerone phosphate) from glycolysis is used by the cytosolic enzyme glycerol-3-phosphate dehydrogenase [NAD(+)] to synthesize sn-glycerol 3-phosphate. Second, the mitochondrial outer membrane enzyme glycerol-3-phosphate acyltransferase esterifies an acyl-group to the sn-1 position of sn-glycerol 3-phosphate to form 1-acyl-sn-glycerol 3-phosphate (lysophosphatidic acid or LPA). The next three steps are localized to the endoplasmic reticulum membrane. The enzyme 1-acyl-sn-glycerol-3-phosphate acyltransferase converts LPA into phosphatidic acid (1,2-diacyl-sn-glycerol 3-phosphate) by esterifying an acyl-group to the sn-2 position of the glycerol backbone. Next, magnesium-dependent phosphatidate phosphatase catalyzes the conversion of phosphatidic acid into diacylglycerol. Last, the enzyme diacylglycerol O-acyltransferase synthesizes triacylglycerol from diacylglycerol and a fatty acyl-CoA.

## Reactions and transport
1. NADH + Dihydroxyacetone phosphate + Hydrogen Ion => NAD + Glycerol 3-phosphate; catalysed by Glycerol-3-phosphate dehydrogenase [NAD(+)], cytoplasmic (GPD1)
2. Isoheneicosanoyl-CoA + Glycerol 3-phosphate => Coenzyme A + LPA(i-21:0/0:0); catalysed by Glycerol-3-phosphate acyltransferase 1, mitochondrial (GPAM)
3. LPA(i-21:0/0:0) + Tetradecanoyl-CoA => Coenzyme A + PA(i-21:0/14:0); catalysed by 1-acyl-sn-glycerol-3-phosphate acyltransferase alpha (AGPAT1)
4. Water + PA(i-21:0/14:0) => DG(i-21:0/14:0/0:0) + Phosphate; catalysed by Phosphatidate phosphatase LPIN1 (LPIN1)
5. DG(i-21:0/14:0/0:0) + Lauroyl-CoA => Coenzyme A + TG(i-21:0/14:0/12:0); catalysed by Diacylglycerol O-acyltransferase 1 (DGAT1)

## Linked pathways
Glycolysis via Dihydroxyacetone phosphate

## Proteins
Glycerol-3-phosphate acyltransferase 1, mitochondrial (GPAM, Q9HCL2); Glycerol-3-phosphate dehydrogenase [NAD(+)], cytoplasmic (GPD1, P21695); 1-acyl-sn-glycerol-3-phosphate acyltransferase alpha (AGPAT1, Q99943); Diacylglycerol O-acyltransferase 1 (DGAT1, O75907); Phosphatidate phosphatase LPIN1 (LPIN1, Q14693)

## Metabolites
Coenzyme A; DG(i-21:0/14:0/0:0); Dihydroxyacetone phosphate; Glycerol 3-phosphate; Hydrogen Ion; Isoheneicosanoyl-CoA; LPA(i-21:0/0:0); Lauroyl-CoA; NAD; NADH; PA(i-21:0/14:0); Phosphate; TG(i-21:0/14:0/12:0); Tetradecanoyl-CoA; Water

## References
PMID 18238778, PMID 21873652, PMID 16214399, PMID 8944226, PMID 24549054, PMID 7772607, PMID 14702039, PMID 17974005